HOT1A3_Majority_nogap_model_SEED_model (wosnat/HOT1A3-model): Fatty acid biosynthesis
Organism: an organism or community that the file does not name
30 reactions and 25 genes.
The model file names no subsystems; reactions are grouped by the subsystem or pathway that their identifiers have in BiGG, VMH, KEGG or MetaCyc, so a group may be only a fragment of its pathway.

reaction | equation | compartment | EC | gene rule | PMID
3oxoacyl-acp reductase (c18:0) | NADPH + H+ + 3-Oxostearoyl-[acp] <-> NADP + 3-Hydroxystearoyl-[acp] | cytosol_0 | 1.1.1.100 | ACZ81_RS08565 or ACZ81_RS05950 or ACZ81_RS12200 or ACZ81_RS11095 | -
3hydroxyacyl-acp dehydratase (c18:0) | 3-Hydroxystearoyl-[acp] <-> H2O + (2E)-Octadecenoyl-[acp] | cytosol_0 | 4.2.1.- | ACZ81_RS00075 | -
rxn07579 | NADH + H+ + (2E)-Octadecenoyl-[acp] <-> NAD + Stearoyl-[acyl-carrier protein] | cytosol_0 | 1.3.1.-, 1.3.1.9 | ACZ81_RS19190 or ACZ81_RS06825 | -
Decanoyl acyl carrier protein malonyl CoA C acyltransferasedecarboxylating oxoacyl and enoyl reducing | NADH + 2 H+ + (2E)-Decenoyl-[acp] -> NAD + Decanoyl-ACP | cytosol_0 | 1.3.1.9, 2.3.1.86 | ACZ81_RS16715 | -
Decanoyl acyl carrier protein malonyl acyl carrier protein C acyltransferase decarboxylating | Decanoyl-ACP + Malonyl-acyl-carrierprotein- -> CO2 + 3-oxododecanoyl-acp + ACP | cytosol_0 | 2.3.1.179, 2.3.1.180, 2.3.1.41 | ACZ81_RS08575 or ACZ81_RS12335 | -
(3R)-3-Hydroxydodecanoyl-[acyl-carrier-protein]:NADP+ oxidoreductase | NADP + D-3-Hydroxydodecanoyl-[acp] <-> NADPH + 3-oxododecanoyl-acp | cytosol_0 | 1.1.1.100, 2.3.1.85, 2.3.1.86 | ACZ81_RS11095 or ACZ81_RS08565 or ACZ81_RS05950 or ACZ81_RS12200 | -
Malonyl CoA acyl carrier protein S malonyltransferase | H+ + Malonyl-CoA + ACP <-> CoA + Malonyl-acyl-carrierprotein- | cytosol_0 | 2.3.1.39, 2.3.1.85, 2.3.1.86 | ACZ81_RS05120 or ACZ81_RS08560 or ACZ81_RS08570 | -
butyryl acyl carrier protein malonyl acyl carrier protein C acyltransferase decarboxylating | Butyryl-ACP + Malonyl-acyl-carrierprotein- -> CO2 + 3-Oxohexanoyl-[acp] + ACP | cytosol_0 | 2.3.1.179, 2.3.1.180, 2.3.1.41 | ACZ81_RS12335 or ACZ81_RS08575 | -
(3R)-3-Hydroxyhexanoyl-[acyl-carrier-protein]:NADP+ oxidoreductase | NADP + D-3-Hydroxyhexanoyl-[acp] <-> NADPH + 3-Oxohexanoyl-[acp] | cytosol_0 | 1.1.1.100, 2.3.1.85, 2.3.1.86 | ACZ81_RS11095 or ACZ81_RS08565 or ACZ81_RS05950 or ACZ81_RS12200 | -
acetyl-CoA:[acyl-carrier-protein] S-acetyltransferase | Acetyl-CoA + ACP <-> CoA + Acetyl-ACP | cytosol_0 | 2.3.1.179, 2.3.1.180, 2.3.1.38 | ACZ81_RS05120 or ACZ81_RS08570 | -
Acyl acyl carrier protein malonyl acyl carrier protein C acyltransferase decarboxylating | Malonyl-acyl-carrierprotein- + Acetyl-ACP -> CO2 + Acetoacetyl-ACP + ACP | cytosol_0 | 2.3.1.179, 2.3.1.180, 2.3.1.41 | ACZ81_RS08575 or ACZ81_RS12335 | -
(3R)-3-Hydroxybutanoyl-[acyl-carrier protein]:NADP+ oxidoreductase | NADP + (R)-3-Hydroxybutanoyl-[acyl-carrier protein] <-> NADPH + Acetoacetyl-ACP | cytosol_0 | 1.1.1.100, 2.3.1.85, 2.3.1.86 | ACZ81_RS11095 or ACZ81_RS08565 or ACZ81_RS05950 or ACZ81_RS12200 | -
hexanoyl acyl carrier protein malonyl acyl carrier protein C acyltransferase decarboxylating | H+ + Hexanoyl-ACP + Malonyl-acyl-carrierprotein- -> CO2 + 3-oxooctanoyl-acp + ACP | cytosol_0 | 2.3.1.179, 2.3.1.180, 2.3.1.41 | ACZ81_RS08575 or ACZ81_RS12335 | -
(3R)-3-Hydroxyoctanoyl-[acyl-carrier-protein]:NADP+ oxidoreductase | NADP + (R)-3-Hydroxyoctanoyl-[acyl-carrier protein] <-> NADPH + H+ + 3-oxooctanoyl-acp | cytosol_0 | 1.1.1.100, 2.3.1.85, 2.3.1.86 | ACZ81_RS08565 or ACZ81_RS12200 or ACZ81_RS05950 or ACZ81_RS11095 | -
FabH | Acetyl-CoA + Malonyl-acyl-carrierprotein- -> CoA + CO2 + Acetoacetyl-ACP | cytosol_0 | 2.3.1.180 | ACZ81_RS05115 or ACZ81_RS08555 | -
dodecanoyl acyl carrier protein malonyl acyl carrier protein C acyltransferase decarboxylating | Dodecanoyl-ACP + Malonyl-acyl-carrierprotein- -> CO2 + 3-oxotetradecanoyl-acp + ACP | cytosol_0 | 2.3.1.179, 2.3.1.180, 2.3.1.41 | ACZ81_RS08575 or ACZ81_RS12335 | -
3R 3 Hydroxytetradecanoyl acyl carrier protein NADP plus oxidoreductase | NADP + HMA <-> NADPH + 3-oxotetradecanoyl-acp | cytosol_0 | 1.1.1.100, 2.3.1.85, 2.3.1.86 | ACZ81_RS12200 or ACZ81_RS05950 or ACZ81_RS08565 or ACZ81_RS11095 | -
Tetradecanoyl acyl carrier protein malonyl acyl carrier protein C acyltransferase decarboxylating | Myristoyl-ACP + Malonyl-acyl-carrierprotein- -> CO2 + 3-oxohexadecanoyl-acp + ACP | cytosol_0 | 2.3.1.179, 2.3.1.180, 2.3.1.41 | ACZ81_RS08575 or ACZ81_RS12335 | -
(3R)-3-Hydroxypalmitoyl-[acyl-carrier-protein]:NADP+ oxidoreductase | NADP + R-3-hydroxypalmitoyl-acyl-carrierprotein- <-> NADPH + 3-oxohexadecanoyl-acp | cytosol_0 | 1.1.1.100, 2.3.1.85, 2.3.1.86 | ACZ81_RS05950 or ACZ81_RS12200 or ACZ81_RS08565 or ACZ81_RS11095 | -
Octanoyl acyl carrier protein malonyl acyl carrier protein C acyltransferase decarboxylating | Octanoyl-ACP + Malonyl-acyl-carrierprotein- -> CO2 + 3-oxodecanoyl-acp + ACP | cytosol_0 | 2.3.1.179, 2.3.1.180, 2.3.1.41 | ACZ81_RS12335 or ACZ81_RS08575 | -
(3R)-3-Hydroxydecanoyl-[acyl-carrier-protein]:NADP+ oxidoreductase | NADP + (R)-3-Hydroxydecanoyl-[acyl-carrier protein] <-> NADPH + H+ + 3-oxodecanoyl-acp | cytosol_0 | 1.1.1.100, 2.3.1.85, 2.3.1.86 | ACZ81_RS08565 or ACZ81_RS12200 or ACZ81_RS05950 or ACZ81_RS11095 | -
Butyryl acyl carrier protein malonyl CoA C acyltransferasedecarboxylating oxoacyl and enoyl reducing | NADH + 2 H+ + But-2-enoyl-[acyl-carrier protein] -> NAD + Butyryl-ACP | cytosol_0 | 1.3.1.9, 2.3.1.86 | ACZ81_RS16715 | -
Octanoyl acyl carrier protein malonyl CoA C acyltransferasedecarboxylating oxoacyl and enoyl reducing | NADH + H+ + (2E)-Octenoyl-[acp] -> NAD + Octanoyl-ACP | cytosol_0 | 1.3.1.9, 2.3.1.86 | ACZ81_RS16715 | -
Palmitate:CoA ligase (AMP-forming) | ATP + CoA + Palmitate -> PPi + AMP + H+ + Palmitoyl-CoA | cytosol_0 | 6.2.1.3 | ACZ81_RS16200 or ACZ81_RS03410 or ACZ81_RS12595 or ACZ81_RS12340 or ACZ81_RS11530 | -
(3R)-3-Hydroxybutanoyl-[acyl-carrier-protein] hydro-lyase | D-3-Hydroxydodecanoyl-[acp] <-> H2O + (2E)-Dodecenoyl-[acp] | cytosol_0 | 2.3.1.85, 2.3.1.86, 4.2.1.58 | ACZ81_RS04880 or ACZ81_RS10285 | -
Dodecanoyl acyl carrier protein malonyl CoA C acyltransferasedecarboxylating oxoacyl and enoyl reducing | NADH + 2 H+ + (2E)-Dodecenoyl-[acp] -> NAD + Dodecanoyl-ACP | cytosol_0 | 1.3.1.9, 2.3.1.86 | ACZ81_RS16715 | -
Acetyl-CoA:carbon-dioxide ligase (ADP-forming) | ATP + Acetyl-CoA + H2CO3 -> ADP + Phosphate + H+ + Malonyl-CoA | cytosol_0 | 6.4.1.2 | ACZ81_RS19115 or ACZ81_RS12285 or ACZ81_RS04905 | -
Hexadecanoyl acyl carrier protein malonyl CoA C acyltransferasedecarboxylating oxoacyl and enoyl reducing | NADH + H+ + (2E)-Hexadecenoyl-[acp] -> NAD + hexadecanoyl-acp | cytosol_0 | 1.3.1.9, 2.3.1.86 | ACZ81_RS16715 | -
Tetradecanoyl acyl carrier protein malonyl CoA C acyltransferasedecarboxylating oxoacyl and enoyl reducing | NADH + 2 H+ + (2E)-Tetradecenoyl-[acp] -> NAD + Myristoyl-ACP | cytosol_0 | 1.3.1.9, 2.3.1.86 | ACZ81_RS16715 | -
Hexanoyl acyl carrier protein malonyl CoA C acyltransferasedecarboxylating oxoacyl and enoyl reducing | NADH + H+ + (2E)-Hexenoyl-[acp] -> NAD + Hexanoyl-ACP | cytosol_0 | 1.3.1.9, 2.3.1.86 | ACZ81_RS16715 | -